SRR9221904.asm1 (Gibbons-Lab/2021_microbiome_course_data): Glycerophospholipid metabolism
Organism: an organism or community that the file does not name
107 reactions and 21 genes.
The model file names no subsystems; reactions are grouped by the subsystem or pathway that their identifiers have in BiGG, VMH, KEGG or MetaCyc, so a group may be only a fragment of its pathway.

- Dodecanoyl-ACP (n-C12:0ACP) + H+ + Phosphate -> Acyl carrier protein + Dodecanoly-phosphate (n-C12:0) in the cytosol. Acyl-(acyl carrier protein):phosphate acyltransferase (C12:0), encoded by k79_30_15 or (k79_101_119 and k79_30_15).
- Dodecanoly-phosphate (n-C12:0) + Glycerol 3-phosphate -> 1-dodecanoyl-sn-glycerol 3-phosphate + H+ + Phosphate in the cytosol. Acyl-phosphate:glycerol-3-phosphate acyltransferase (C12:0), encoded by k79_100_63.
- 1-dodecanoyl-sn-glycerol 3-phosphate + Dodecanoyl-ACP (n-C12:0ACP) -> Acyl carrier protein + 1,2-didodecanoyl-sn-glycerol 3-phosphate in the cytosol. 1-tetradecanoyl-sn-glycerol 3-phosphate O-acyltransferase (n-C12:0) (EC 2.3.1.51), encoded by k79_54_52.
- CTP + H+ + 1,2-didodecanoyl-sn-glycerol 3-phosphate -> CDP-1,2-didodecanoylglycerol + Diphosphate in the cytosol. CDP-diacylglycerol synthetase (n-C12:0) (EC 2.7.7.41), encoded by k79_11_20.
- CDP-1,2-didodecanoylglycerol + Glycerol 3-phosphate -> CMP + H+ + Phosphatidylglycerophosphate (didodecanoyl, n-C12:0) in the cytosol. Phosphatidylglycerol synthase (n-C12:0) (EC 2.7.8.5), encoded by k79_100_82.
- H2O + Phosphatidylglycerophosphate (didodecanoyl, n-C12:0) -> Phosphatidylglycerol (didodecanoyl, n-C12:0) + Phosphate in the cytosol. Phosphatidylglycerol phosphate phosphatase (n-C14:0) (EC 3.1.3.27), encoded by k79_72_1.
- CDP-1,2-didodecanoylglycerol + L-Serine -> CMP + H+ + Phosphatidylserine (didodecanoyl, n-C12:0) in the cytosol. Phosphatidylserine syntase (n-C12:0) (EC 2.7.8.8), no gene assigned.
- H+ + Phosphatidylserine (didodecanoyl, n-C12:0) -> CO2 + Phosphatidylethanolamine (didodecanoyl, n-C12:0) in the cytosol. Phosphatidylserine decarboxylase (n-C12:0) (EC 4.1.1.65), no gene assigned.
- H2O + 1,2-didodecanoyl-sn-glycerol 3-phosphate -> 1,2-Diacyl-sn-glycerol (didodecanoyl, n-C12:0) + Phosphate in the cytosol. Phosphatidate phosphatase (n-C12:0), encoded by k79_72_1.
- 1,2-Diacyl-sn-glycerol (didodecanoyl, n-C12:0) + ATP -> ADP + H+ + 1,2-didodecanoyl-sn-glycerol 3-phosphate in the cytosol. Diacylglycerol kinase (n-C12:0), encoded by k79_100_56.
- H+ + Phosphate + Cis-tetradec-7-enoyl-[acyl-carrier protein] (n-C14:1) -> Acyl carrier protein + Tetradecanoyl-phosphate (n-C14:1) in the cytosol. Acyl-(acyl carrier protein):phosphate acyltransferase (C14:1), encoded by k79_30_15 or (k79_101_119 and k79_30_15).
- Glycerol 3-phosphate + Tetradecanoyl-phosphate (n-C14:1) -> 1-tetradec-7-enoyl-sn-glycerol 3-phosphate + H+ + Phosphate in the cytosol. Acyl-phosphate:glycerol-3-phosphate acyltransferase (C14:1), encoded by k79_100_63.
- 1-tetradec-7-enoyl-sn-glycerol 3-phosphate + Cis-tetradec-7-enoyl-[acyl-carrier protein] (n-C14:1) -> Acyl carrier protein + 1,2-ditetradec-7-enoyl-sn-glycerol 3-phosphate in the cytosol. 1-tetradec-7-enoyl-sn-glycerol 3-phosphate O-acyltransferase (n-C14:1) (EC 2.3.1.51), encoded by k79_54_52.
- CTP + H+ + 1,2-ditetradec-7-enoyl-sn-glycerol 3-phosphate -> CDP-1,2-ditetradec-7-enoylglycerol + Diphosphate in the cytosol. CDP-diacylglycerol synthetase (n-C14:1) (EC 2.7.7.41), encoded by k79_11_20.
- CDP-1,2-ditetradec-7-enoylglycerol + Glycerol 3-phosphate -> CMP + H+ + Phosphatidylglycerophosphate (ditetradec-7-enoyl, n-C14:1) in the cytosol. Phosphatidylglycerol synthase (n-C14:1), encoded by k79_100_82.
- H2O + Phosphatidylglycerophosphate (ditetradec-7-enoyl, n-C14:1) -> Phosphatidylglycerol (ditetradec-7-enoyl, n-C14:1) + Phosphate in the cytosol. Phosphatidylglycerol phosphate phosphatase (n-C14:1), encoded by k79_72_1.
- CDP-1,2-ditetradec-7-enoylglycerol + L-Serine -> CMP + H+ + Phosphatidylserine (ditetradec-7-enoyl, n-C14:1) in the cytosol. Phosphatidylserine syntase (n-C14:1), no gene assigned.
- H+ + Phosphatidylserine (ditetradec-7-enoyl, n-C14:1) -> CO2 + Phosphatidylethanolamine (ditetradec-7-enoyl, n-C14:1) in the cytosol. Phosphatidylserine decarboxylase (n-C14:1), no gene assigned.
- H2O + 1,2-ditetradec-7-enoyl-sn-glycerol 3-phosphate -> 1,2-Diacyl-sn-glycerol (ditetradec-7-enoyl, n-C14:1) + Phosphate in the cytosol. Phosphatidate phosphatase (n-C14:1), encoded by k79_72_1.
- 1,2-Diacyl-sn-glycerol (ditetradec-7-enoyl, n-C14:1) + ATP -> ADP + H+ + 1,2-ditetradec-7-enoyl-sn-glycerol 3-phosphate in the cytosol. Diacylglycerol kinase (n-C14:1), encoded by k79_100_56.
- H+ + Cis-hexadec-9-enoyl-[acyl-carrier protein] (n-C16:1) + Phosphate -> Acyl carrier protein + Hexadecanoyl-phosphate (n-C16:1) in the cytosol. Acyl-(acyl carrier protein):phosphate acyltransferase (C16:1), encoded by k79_30_15 or (k79_101_119 and k79_30_15).
- Glycerol 3-phosphate + Hexadecanoyl-phosphate (n-C16:1) -> 1-hexadec-9-enoyl-sn-glycerol 3-phosphate + H+ + Phosphate in the cytosol. Acyl-phosphate:glycerol-3-phosphate acyltransferase (C16:1), encoded by k79_100_63.
- 1-hexadec-9-enoyl-sn-glycerol 3-phosphate + Cis-hexadec-9-enoyl-[acyl-carrier protein] (n-C16:1) -> Acyl carrier protein + 1,2-dihexadec-9-enoyl-sn-glycerol 3-phosphate in the cytosol. 1-hexadec-7-enoyl-sn-glycerol 3-phosphate O-acyltransferase (n-C16:1) (EC 2.3.1.51), encoded by k79_54_52.
- CTP + H+ + 1,2-dihexadec-9-enoyl-sn-glycerol 3-phosphate -> CDP-1,2-dihexadec-9-enoylglycerol + Diphosphate in the cytosol. CDP-diacylglycerol synthetase (n-C16:1) (EC 2.7.7.41), encoded by k79_11_20.
- CDP-1,2-dihexadec-9-enoylglycerol + Glycerol 3-phosphate -> CMP + H+ + Phosphatidylglycerophosphate (dihexadec-9-enoyl, n-C16:1) in the cytosol. Phosphatidylglycerol synthase (n-C16:1) (EC 2.7.8.5), encoded by k79_100_82.
- H2O + Phosphatidylglycerophosphate (dihexadec-9-enoyl, n-C16:1) -> Phosphatidylglycerol (dihexadec-9-enoyl, n-C16:1) + Phosphate in the cytosol. Phosphatidylglycerol phosphate phosphatase (n-C16:1) (EC 3.1.3.27), encoded by k79_72_1.
- CDP-1,2-dihexadec-9-enoylglycerol + L-Serine -> CMP + H+ + Phosphatidylserine (dihexadec-9-enoyl, n-C16:1) in the cytosol. Phosphatidylserine syntase (n-C16:1) (EC 2.7.8.8), no gene assigned.
- H+ + Phosphatidylserine (dihexadec-9-enoyl, n-C16:1) -> CO2 + Phosphatidylethanolamine (dihexadec-9enoyl, n-C16:1) in the cytosol. Phosphatidylserine decarboxylase (n-C16:1) (EC 4.1.1.65), no gene assigned.
- H2O + 1,2-dihexadec-9-enoyl-sn-glycerol 3-phosphate -> 1,2-Diacyl-sn-glycerol (dihexadec-9-enoyl, n-C16:1) + Phosphate in the cytosol. Phosphatidate phosphatase (n-C16:1), encoded by k79_72_1.
- 1,2-Diacyl-sn-glycerol (dihexadec-9-enoyl, n-C16:1) + ATP -> ADP + H+ + 1,2-dihexadec-9-enoyl-sn-glycerol 3-phosphate in the cytosol. Diacylglycerol kinase (n-C16:1), encoded by k79_100_56.
- Acetol cytosol + H+ + NADH -> (R)-Propane-1,2-diol + NAD+ in the cytosol. Aldose reductase (acetol), encoded by k79_11_40.
- Dihydroxyacetone phosphate + H+ + NADH <-> Glycerol 3-phosphate + NAD+ in the cytosol. Glycerol 3 phosphate dehydrogenase  NAD (EC 1.1.1.8, 1.1.1.94), encoded by k79_40_44 or k79_54_27.
- Dodecanoyl-ACP (n-C12:0ACP) + Glycerol 3-phosphate -> 1-dodecanoyl-sn-glycerol 3-phosphate + Acyl carrier protein in the cytosol. Glycerol-3-phosphate acyltransferase (C12:0) (EC 2.3.1.15), encoded by k79_101_119 or k79_30_15.
- Glycerol 3-phosphate + Cis-tetradec-7-enoyl-[acyl-carrier protein] (n-C14:1) -> 1-tetradec-7-enoyl-sn-glycerol 3-phosphate + Acyl carrier protein in the cytosol. Glycerol-3-phosphate acyltransferase (C14:1) (EC 2.3.1.15), encoded by k79_101_119.
- Glycerol 3-phosphate + Cis-hexadec-9-enoyl-[acyl-carrier protein] (n-C16:1) -> 1-hexadec-9-enoyl-sn-glycerol 3-phosphate + Acyl carrier protein in the cytosol. Glycerol-3-phosphate acyltransferase (C16:1) (EC 2.3.1.15), encoded by k79_101_119 or k79_30_15.
- CDP-1,2-ditetradecanoylglycerol + Glycerol 3-phosphate -> CMP + H+ + Phosphatidylglycerophosphate (ditetradecanoyl, n-C14:0) in the cytosol. Phosphatidylglycerol synthase (n-C14:0), encoded by k79_100_82.
- H2O + Phosphatidylglycerophosphate (ditetradecanoyl, n-C14:0) -> Phosphatidylglycerol (ditetradecanoyl, n-C14:0) + Phosphate in the cytosol. Phosphatidylglycerol phosphate phosphatase (n-C14:0), encoded by k79_72_1.
- CDP-1,2-dihexadecanoylglycerol + Glycerol 3-phosphate -> CMP + H+ + Phosphatidylglycerophosphate (dihexadecanoyl, n-C16:0) in the cytosol. Phosphatidylglycerol synthase (n-C16:0) (EC 2.7.8.5), encoded by k79_100_82.
- H2O + Phosphatidylglycerophosphate (dihexadecanoyl, n-C16:0) -> Phosphatidylglycerol (dihexadecanoyl, n-C16:0) + Phosphate in the cytosol. Phosphatidylglycerol phosphate phosphatase (n-C16:0) (EC 3.1.3.27), encoded by k79_72_1.
- 2 Phosphatidylglycerol (dihexadecanoyl, n-C16:0) <-> Cardiolipin (tetrahexadecanoyl, n-C16:0) + Glycerol in the cytosol. Cardiolipin synthase (n-C16:0), encoded by k79_28_52 or k79_97_28.
- CDP-1,2-dioctadecanoylglycerol + Glycerol 3-phosphate -> CMP + H+ + Phosphatidylglycerophosphate (dioctadecanoyl, n-C18:0) in the cytosol. Phosphatidylglycerol synthase (n-C18:0) (EC 2.7.8.5), encoded by k79_100_82.
- H2O + Phosphatidylglycerophosphate (dioctadecanoyl, n-C18:0) -> Phosphatidylglycerol (dioctadecanoyl, n-C18:0) + Phosphate in the cytosol. Phosphatidylglycerol phosphate phosphatase (n-C18:0) (EC 3.1.3.27), encoded by k79_72_1.
- CDP-1,2-dioctadec-11-enoylglycerol + Glycerol 3-phosphate -> CMP + H+ + Phosphatidylglycerophosphate (dioctadec-11-enoyl, n-C18:1) in the cytosol. Phosphatidylglycerol synthase (n-C18:1) (EC 2.7.8.5), encoded by k79_100_82.
- H2O + Phosphatidylglycerophosphate (dioctadec-11-enoyl, n-C18:1) -> Phosphatidylglycerol (dioctadec-11-enoyl, n-C18:1) + Phosphate in the cytosol. Phosphatidylglycerol phosphate phosphatase (n-C18:1) (EC 3.1.3.27), encoded by k79_72_1.
- Sn-Glycero-3-phosphocholine + H2O -> Choline + Glycerol 3-phosphate + H+ in the cytosol. Glycerophosphodiester phosphodiesterase (Glycerophosphocholine) (EC 3.1.4.2, 3.1.4.46), encoded by k79_104_57 or k79_3_15.
- Sn-Glycero-3-phosphocholine + H2O -> Choline + Glycerol 3-phosphate + H+ in the periplasm. Glycerophosphodiester phosphodiesterase (Glycerophosphocholine) (EC 3.1.4.2, 3.1.4.46), encoded by k79_3_15.
- Glycerophosphoserine + H2O -> Glycerol 3-phosphate + H+ + L-Serine in the cytosol. Glycerophosphodiester phosphodiesterase (Glycerophosphoserine) (EC 3.1.4.46), encoded by k79_104_57 or k79_3_15.
- Glycerophosphoserine + H2O -> Glycerol 3-phosphate + H+ + L-Serine in the periplasm. Glycerophosphodiester phosphodiesterase (Glycerophosphoserine) (EC 3.1.4.46), encoded by k79_3_15.
- Glycerophosphoglycerol + H2O -> Glycerol 3-phosphate + Glycerol + H+ in the cytosol. Glycerophosphodiester phosphodiesterase (Glycerophosphoglycerol) (EC 3.1.4.46), encoded by k79_104_57 or k79_3_15.
- Sn-Glycero-3-phospho-1-inositol + H2O -> Glycerol 3-phosphate + H+ + Myo-Inositol in the cytosol. Glycerophosphodiester phosphodiesterase (Glycerophosphoinositol) (EC 3.1.4.44), encoded by k79_104_57 or k79_3_15 or k79_6_21.
- Sn-Glycero-3-phospho-1-inositol + H2O -> Glycerol 3-phosphate + H+ + Myo-Inositol in the periplasm. Glycerophosphodiester phosphodiesterase (Glycerophosphoinositol) (EC 3.1.4.44), encoded by k79_3_15.
- 2-tetradec-7-enoyl-sn-glycerol 3-phosphate + H2O -> Glycerol 3-phosphate + 2 H+ + Tetradecenoate (n-C14:1) in the cytosol. Lysophospholipase L2 (2-acylglycerophosphotidate, n-C14:1) (EC 3.1.1.5), no gene assigned.
- 2-hexadec-9-enoyl-sn-glycerol 3-phosphate + H2O -> Glycerol 3-phosphate + 2 H+ + Hexadecenoate (n-C16:1) in the cytosol. Lysophospholipase L2 (2-acylglycerophosphotidate, n-C16:1), no gene assigned.
- 2-Acyl-sn-glycero-3-phosphoethanolamine (n-C14:1) + H2O -> Sn-Glycero-3-phosphoethanolamine + H+ + Tetradecenoate (n-C14:1) in the cytosol. Lysophospholipase L2 (2-acylglycerophosphoethanolamine, n-C14:1), no gene assigned.
- Sn-Glycero-3-phosphoethanolamine + H2O -> Ethanolamine + Glycerol 3-phosphate + H+ in the cytosol. Glycerophosphodiester phosphodiesterase (Glycerophosphoethanolamine) (EC 3.1.4.2, 3.1.4.46), encoded by k79_104_57 or k79_3_15.
- 2-Acyl-sn-glycero-3-phosphoethanolamine (n-C16:1) + H2O -> Sn-Glycero-3-phosphoethanolamine + H+ + Hexadecenoate (n-C16:1) in the cytosol. Lysophospholipase L2 (2-acylglycerophosphoethanolamine, n-C16:1), no gene assigned.
- H2O + Phosphatidylglycerophosphate (didodecanoyl, n-C12:0) -> Phosphatidylglycerol (didodecanoyl, n-C12:0) + Phosphate in the periplasm. Phosphatidylglycerol phosphate phosphatase (periplasm, n-C14:0) (EC 3.1.3.27), encoded by k79_72_1.
- 2 Phosphatidylglycerol (didodecanoyl, n-C12:0) <-> Cardiolipin (tetradodecanoyl, n-C12:0) + Glycerol in the periplasm. Cardiolipin synthase (periplasmic, n-C12:0), encoded by k79_28_52 or k79_51_14 or k79_69_41 or k79_97_28.
- Cardiolipin (tetradodecanoyl, n-C12:0) + H2O -> H+ + 1,2-didodecanoyl-sn-glycerol 3-phosphate + Phosphatidylglycerol (didodecanoyl, n-C12:0) in the periplasm. Cardiolipin hydrolase (periplasm, n-C12:0), no gene assigned.
- H2O + 1,2-didodecanoyl-sn-glycerol 3-phosphate -> 1,2-Diacyl-sn-glycerol (didodecanoyl, n-C12:0) + Phosphate in the periplasm. Phosphatidate phosphatase (periplasmic, n-C12:0), encoded by k79_72_1.
- H2O + Phosphatidylglycerol (didodecanoyl, n-C12:0) -> 1-Acyl-sn-glycero-3-phosphoglycerol (n-C12:0) + Dodecanoate (n-C12:0) + H+ in the periplasm. Phospholipase A2 (phosphatidylglycerol, n-C12:0) (periplasm), no gene assigned.
- 1-Acyl-sn-glycero-3-phosphoglycerol (n-C12:0) + H2O -> Dodecanoate (n-C12:0) + Glycerophosphoglycerol + H+ in the periplasm. Lysophospholipase L1 (2-acylglycerophosphoglycerol, n-C12:0) (periplasm), no gene assigned.
- Glycerophosphoglycerol + H2O -> Glycerol 3-phosphate + Glycerol + H+ in the periplasm. Glycerophosphodiester phosphodiesterase (Glycerophosphoglycerol) (EC 3.1.4.46), encoded by k79_3_15.
- 2 Phosphatidylglycerol (ditetradecanoyl, n-C14:0) <-> Cardiolipin (tetratetradecanoyl, n-C14:0) + Glycerol in the periplasm. Cardiolipin synthase (periplasmic, n-C14:0), encoded by k79_28_52 or k79_51_14 or k79_69_41 or k79_97_28.
- Cardiolipin (tetratetradecanoyl, n-C14:0) + H2O -> H+ + 1,2-ditetradecanoyl-sn-glycerol 3-phosphate + Phosphatidylglycerol (ditetradecanoyl, n-C14:0) in the periplasm. Cardiolipin hydrolase (periplasm, n-C14:0), no gene assigned.
- H2O + 1,2-ditetradecanoyl-sn-glycerol 3-phosphate -> 1,2-Diacyl-sn-glycerol (ditetradecanoyl, n-C14:0) + Phosphate in the periplasm. Phosphatidate phosphatase (periplasmic, n-C14:0), encoded by k79_72_1.
- 2 Phosphatidylglycerol (ditetradec-7-enoyl, n-C14:1) <-> Cardiolipin (tetratetradec-7-enoyl, n-C14:1) + Glycerol in the periplasm. Cardiolipin synthase (periplasmic, n-C14:1), encoded by k79_28_52 or k79_51_14 or k79_69_41 or k79_97_28.
- Cardiolipin (tetratetradec-7-enoyl, n-C14:1) + H2O -> H+ + 1,2-ditetradec-7-enoyl-sn-glycerol 3-phosphate + Phosphatidylglycerol (ditetradec-7-enoyl, n-C14:1) in the periplasm. Cardiolipin hydrolase (periplasm, n-C14:1), no gene assigned.
- H2O + 1,2-ditetradec-7-enoyl-sn-glycerol 3-phosphate -> 1,2-Diacyl-sn-glycerol (ditetradec-7-enoyl, n-C14:1) + Phosphate in the periplasm. Phosphatidate phosphatase (periplasmic, n-C14:1), encoded by k79_72_1.
- H2O + 1,2-ditetradec-7-enoyl-sn-glycerol 3-phosphate -> 2-tetradec-7-enoyl-sn-glycerol 3-phosphate + Tetradecenoate (n-C14:1) in the periplasm. Phospholipase A1 (phosphatidate, n-C14:1) (periplasm) (EC 3.1.1.32), no gene assigned.
- 2 Phosphatidylglycerol (dihexadecanoyl, n-C16:0) <-> Cardiolipin (tetrahexadecanoyl, n-C16:0) + Glycerol in the periplasm. Cardiolipin synthase (periplasmic, n-C16:0), encoded by k79_28_52 or k79_51_14 or k79_69_41 or k79_97_28.
- Cardiolipin (tetrahexadecanoyl, n-C16:0) + H2O -> H+ + 1,2-dihexadecanoyl-sn-glycerol 3-phosphate + Phosphatidylglycerol (dihexadecanoyl, n-C16:0) in the periplasm. Cardiolipin hydrolase (periplasm, n-C16:0), no gene assigned.
- H2O + 1,2-dihexadecanoyl-sn-glycerol 3-phosphate -> 1,2-Diacyl-sn-glycerol (dihexadecanoyl, n-C16:0) + Phosphate in the periplasm. Phosphatidate phosphatase (periplasmic, n-C16:0) (EC 3.1.3.4), encoded by k79_72_1.
- 2 Phosphatidylglycerol (dihexadec-9-enoyl, n-C16:1) <-> Cardiolipin (tetrahexadec-9-enoyl, n-C16:1) + Glycerol in the periplasm. Cardiolipin synthase (periplasmic, n-C16:1), encoded by k79_28_52 or k79_51_14 or k79_69_41 or k79_97_28.
- Cardiolipin (tetrahexadec-9-enoyl, n-C16:1) + H2O -> H+ + 1,2-dihexadec-9-enoyl-sn-glycerol 3-phosphate + Phosphatidylglycerol (dihexadec-9-enoyl, n-C16:1) in the periplasm. Cardiolipin hydrolase (periplasm, n-C16:1), no gene assigned.
- H2O + 1,2-dihexadec-9-enoyl-sn-glycerol 3-phosphate -> 1,2-Diacyl-sn-glycerol (dihexadec-9-enoyl, n-C16:1) + Phosphate in the periplasm. Phosphatidate phosphatase (periplasmic, n-C16:1), encoded by k79_72_1.
- H2O + 1,2-dihexadec-9-enoyl-sn-glycerol 3-phosphate -> 2-hexadec-9-enoyl-sn-glycerol 3-phosphate + Hexadecenoate (n-C16:1) in the periplasm. Phospholipase A1 (phosphatidate, n-C16:1) (periplasm), no gene assigned.
- 2 Phosphatidylglycerol (dioctadecanoyl, n-C18:0) <-> Cardiolipin (tetraoctadecanoyl, n-C18:0) + Glycerol in the periplasm. Cardiolipin synthase (periplasmic, n-C18:0), encoded by k79_28_52 or k79_51_14 or k79_69_41 or k79_97_28.
- Cardiolipin (tetraoctadecanoyl, n-C18:0) + H2O -> H+ + 1,2-dioctadecanoyl-sn-glycerol 3-phosphate + Phosphatidylglycerol (dioctadecanoyl, n-C18:0) in the periplasm. Cardiolipin hydrolase (periplasm, n-C18:0), no gene assigned.
- H2O + 1,2-dioctadecanoyl-sn-glycerol 3-phosphate -> 1,2-Diacyl-sn-glycerol (dioctadecanoyl, n-C18:0) + Phosphate in the periplasm. Phosphatidate phosphatase (periplasmic, n-C18:0), encoded by k79_72_1.
- 2 Phosphatidylglycerol (dioctadec-11-enoyl, n-C18:1) <-> Cardiolipin (tetraoctadec-11-enoyl, n-C18:1) + Glycerol in the periplasm. Cardiolipin synthase (periplasmic, n-C18:1), encoded by k79_28_52 or k79_51_14 or k79_69_41 or k79_97_28.
- Cardiolipin (tetraoctadec-11-enoyl, n-C18:1) + H2O -> H+ + 1,2-dioctadec-11-enoyl-sn-glycerol 3-phosphate + Phosphatidylglycerol (dioctadec-11-enoyl, n-C18:1) in the periplasm. Cardiolipin hydrolase (periplasm, n-C18:1), no gene assigned.
- H2O + 1,2-dioctadec-11-enoyl-sn-glycerol 3-phosphate -> 1,2-Diacyl-sn-glycerol (dioctadec-11-enoyl, n-C18:1) + Phosphate in the periplasm. Phosphatidate phosphatase (periplasmic, n-C18:1), encoded by k79_72_1.
- H2O + Phosphatidylglycerophosphate (ditetradecanoyl, n-C14:0) -> Phosphatidylglycerol (ditetradecanoyl, n-C14:0) + Phosphate in the periplasm. Phosphatidylglycerol phosphate phosphatase (periplasm, n-C14:0), encoded by k79_72_1.
- H2O + Phosphatidylglycerophosphate (ditetradec-7-enoyl, n-C14:1) -> Phosphatidylglycerol (ditetradec-7-enoyl, n-C14:1) + Phosphate in the periplasm. Phosphatidylglycerol phosphate phosphatase (periplasm, n-C14:1), encoded by k79_72_1.
- H2O + Phosphatidylglycerophosphate (dihexadecanoyl, n-C16:0) -> Phosphatidylglycerol (dihexadecanoyl, n-C16:0) + Phosphate in the periplasm. Phosphatidylglycerol phosphate phosphatase (periplasm, n-C16:0) (EC 3.1.3.27), encoded by k79_72_1.
- H2O + Phosphatidylglycerophosphate (dihexadec-9-enoyl, n-C16:1) -> Phosphatidylglycerol (dihexadec-9-enoyl, n-C16:1) + Phosphate in the periplasm. Phosphatidylglycerol phosphate phosphatase (periplasm, n-C16:1) (EC 3.1.3.27), encoded by k79_72_1.
- H2O + Phosphatidylglycerophosphate (dioctadecanoyl, n-C18:0) -> Phosphatidylglycerol (dioctadecanoyl, n-C18:0) + Phosphate in the periplasm. Phosphatidylglycerol phosphate phosphatase (periplasm, n-C18:0) (EC 3.1.3.27), encoded by k79_72_1.
- H2O + Phosphatidylglycerophosphate (dioctadec-11-enoyl, n-C18:1) -> Phosphatidylglycerol (dioctadec-11-enoyl, n-C18:1) + Phosphate in the periplasm. Phosphatidylglycerol phosphate phosphatase (periplasm, n-C18:1) (EC 3.1.3.27), encoded by k79_72_1.
- H2O + Phosphatidylethanolamine (ditetradec-7-enoyl, n-C14:1) -> 2-Acyl-sn-glycero-3-phosphoethanolamine (n-C14:1) + H+ + Tetradecenoate (n-C14:1) in the periplasm. Phospholipase A1 (phosphatidylethanolamine, n-C14:1) (periplasm), no gene assigned.
- H2O + Phosphatidylethanolamine (dihexadec-9enoyl, n-C16:1) -> 2-Acyl-sn-glycero-3-phosphoethanolamine (n-C16:1) + H+ + Hexadecenoate (n-C16:1) in the periplasm. Phospholipase A1 (phosphatidylethanolamine, n-C16:1) (periplasm), no gene assigned.
- H2O + Phosphatidylethanolamine (didodecanoyl, n-C12:0) -> 1-Acyl-sn-glycero-3-phosphoethanolamine (n-C12:0) + Dodecanoate (n-C12:0) + H+ in the periplasm. Phospholipase A2 (phosphatidylethanolamine, n-C12:0) (periplasm), no gene assigned.
- 1-Acyl-sn-glycero-3-phosphoethanolamine (n-C12:0) + H2O -> Dodecanoate (n-C12:0) + Sn-Glycero-3-phosphoethanolamine + H+ in the periplasm. Lysophospholipase L1 (2-acylglycerophosphoethanolamine, n-C12:0) (periplasm), no gene assigned.
- Sn-Glycero-3-phosphoethanolamine + H2O -> Ethanolamine + Glycerol 3-phosphate + H+ in the periplasm. Glycerophosphodiester phosphodiesterase (Glycerophosphoethanolamine) (EC 3.1.4.2, 3.1.4.46), encoded by k79_3_15.
- 5 H+ + 3 NADH + Sulfite -> 3 H2O + Hydrogen sulfide + 3 NAD+ in the cytosol. Sulfite reductase, encoded by k79_21_87 and k79_21_88 and k79_21_89.
- 1,2-Diacyl-sn-glycerol (ditetradecanoyl, n-C14:0) + ATP -> ADP + H+ + 1,2-ditetradecanoyl-sn-glycerol 3-phosphate in the cytosol. Diacylglycerol kinase (n-C14:0), encoded by k79_100_56.
- CTP + H+ + 1,2-ditetradecanoyl-sn-glycerol 3-phosphate -> CDP-1,2-ditetradecanoylglycerol + Diphosphate in the cytosol. CDP-diacylglycerol synthetase (n-C14:0) (EC 2.7.7.41), encoded by k79_11_20.
- H2O + 1,2-ditetradecanoyl-sn-glycerol 3-phosphate -> 1,2-Diacyl-sn-glycerol (ditetradecanoyl, n-C14:0) + Phosphate in the cytosol. Phosphatidate phosphatase (n-C14:0), encoded by k79_72_1.
- 1,2-Diacyl-sn-glycerol (dihexadecanoyl, n-C16:0) + ATP -> ADP + H+ + 1,2-dihexadecanoyl-sn-glycerol 3-phosphate in the cytosol. Diacylglycerol kinase (n-C16:0) (EC 2.7.1.107), encoded by k79_100_56.
- CTP + H+ + 1,2-dihexadecanoyl-sn-glycerol 3-phosphate -> CDP-1,2-dihexadecanoylglycerol + Diphosphate in the cytosol. CDP-diacylglycerol synthetase (n-C16:0) (EC 2.7.7.41), encoded by k79_11_20.
- H2O + 1,2-dihexadecanoyl-sn-glycerol 3-phosphate -> 1,2-Diacyl-sn-glycerol (dihexadecanoyl, n-C16:0) + Phosphate in the cytosol. Phosphatidate phosphatase (n-C16:0) (EC 3.1.3.4), encoded by k79_72_1.
- 1,2-Diacyl-sn-glycerol (dioctadecanoyl, n-C18:0) + ATP -> ADP + H+ + 1,2-dioctadecanoyl-sn-glycerol 3-phosphate in the cytosol. Diacylglycerol kinase (n-C18:0), encoded by k79_100_56.
- CTP + H+ + 1,2-dioctadecanoyl-sn-glycerol 3-phosphate -> CDP-1,2-dioctadecanoylglycerol + Diphosphate in the cytosol. CDP-diacylglycerol synthetase (n-C18:0) (EC 2.7.7.41), encoded by k79_11_20.
- H2O + 1,2-dioctadecanoyl-sn-glycerol 3-phosphate -> 1,2-Diacyl-sn-glycerol (dioctadecanoyl, n-C18:0) + Phosphate in the cytosol. Phosphatidate phosphatase (n-C18:0), encoded by k79_72_1.
- 1,2-Diacyl-sn-glycerol (dioctadec-11-enoyl, n-C18:1) + ATP -> ADP + H+ + 1,2-dioctadec-11-enoyl-sn-glycerol 3-phosphate in the cytosol. Diacylglycerol kinase (n-C18:1), encoded by k79_100_56.
- CTP + H+ + 1,2-dioctadec-11-enoyl-sn-glycerol 3-phosphate -> CDP-1,2-dioctadec-11-enoylglycerol + Diphosphate in the cytosol. CDP-diacylglycerol synthetase (n-C18:1) (EC 2.7.7.41), encoded by k79_11_20.
- H2O + 1,2-dioctadec-11-enoyl-sn-glycerol 3-phosphate -> 1,2-Diacyl-sn-glycerol (dioctadec-11-enoyl, n-C18:1) + Phosphate in the cytosol. Phosphatidate phosphatase (n-C18:1), encoded by k79_72_1.